Chloroalkane and chloroalkene degradation - Streptomyces sp. CdTB01
KEGG pathway scx00625
Organism: Streptomyces sp. CdTB01 (Prokaryotes > Bacteria > Actinomycetota > Streptomyces)
Derived from the reference map by orthology, which does not show that the pathway is active here.
Class: Metabolism > Xenobiotics biodegradation and metabolism

[Reactions]
- Formaldehyde => Formate. Formaldehyde + NAD+ + H2O <=> Formate + NADH + H+ (R00604, EC 1.2.1.46). Catalysed by glutathione-independent formaldehyde dehydrogenase: AS200_33235, AS200_43905.
- Chloroacetaldehyde => Chloroacetic acid. Chloroacetaldehyde + NAD+ + H2O <=> Chloroacetic acid + NADH + H+ (R05286, EC 1.2.1.3). Catalysed by aldehyde dehydrogenase (NAD+): AS200_06885, AS200_19180, AS200_21860, AS200_31055, AS200_34860, AS200_40570.
- Chloroacetic acid => Glycolate. Chloroacetic acid + H2O <=> Glycolate + Hydrochloric acid (R05287, EC 3.8.1.2, 3.8.1.3). Catalysed by 2-haloacid dehalogenase: AS200_42240; haloacetate dehalogenase: AS200_02280, AS200_41655.
- trans-3-Chloro-2-propene-1-ol => trans-3-Chloroallyl aldehyde. trans-3-Chloro-2-propene-1-ol + NAD+ <=> trans-3-Chloroallyl aldehyde + NADH + H+ (R05233, EC 1.1.1.1). Catalysed by S-(hydroxymethyl)glutathione dehydrogenase / alcohol dehydrogenase: AS200_31190, AS200_34865; alcohol dehydrogenase, propanol-preferring: AS200_28700, AS200_39825, AS200_40095, AS200_40750.
- trans-3-Chloroallyl aldehyde => trans-3-Chloroacrylic acid. trans-3-Chloroallyl aldehyde + H2O <=> trans-3-Chloroacrylic acid + 2 H+ (R05237, EC 1.2.1.3). Catalysed by aldehyde dehydrogenase (NAD+): AS200_06885, AS200_19180, AS200_21860, AS200_31055, AS200_34860, AS200_40570.
- cis-3-Chloro-2-propene-1-ol => cis-3-Chloroallyl aldehyde. cis-3-Chloro-2-propene-1-ol + NAD+ <=> cis-3-Chloroallyl aldehyde + NADH + H+ (R05234, EC 1.1.1.1). Catalysed by S-(hydroxymethyl)glutathione dehydrogenase / alcohol dehydrogenase: AS200_31190, AS200_34865; alcohol dehydrogenase, propanol-preferring: AS200_28700, AS200_39825, AS200_40095, AS200_40750.
- cis-3-Chloroallyl aldehyde => cis-3-Chloroacrylic acid. cis-3-Chloroallyl aldehyde + H2O <=> cis-3-Chloroacrylic acid + 2 H+ (R05238, EC 1.2.1.3). Catalysed by aldehyde dehydrogenase (NAD+): AS200_06885, AS200_19180, AS200_21860, AS200_31055, AS200_34860, AS200_40570.
